model_modified (SysBioChalmers/EnzymeConstrained_humanModels): Arginine and proline metabolism
Organism: Homo sapiens
84 reactions and 57 genes.

reaction | equation | compartment | EC | gene rule | PMID
HMR_3809 | citrulline + H+ + Pi ⇌ carbamoyl-phosphate + ornithine | mitochondria | 2.1.3.3 | OTC | 12788037, 893420
HMR_3807 | AKG + ornithine ⇌ glutamate + L-glutamate 5-semialdehyde | mitochondria | 2.6.1.13 | OAT | 11465067, 3816496, 6819292
HMR_3806 | glutamate + 2 H+ + NADH ⇌ H2O + L-glutamate 5-semialdehyde + NAD+ | mitochondria | 1.5.1.12 | ALDH4A1 | 1286669, 2211729
HMR_3820 | 1-pyrroline-5-carboxylate + H+ + H2O ⇌ L-glutamate 5-semialdehyde | mitochondria | 1.5.1.12 | ALDH4A1 | 1286669, 2211729, 8621661
HMR_3895 | ATP + glutamate → ADP + glutamyl-5-phosphate | mitochondria | 2.7.2.11 | ALDH18A1 | 10736367, 8761662
HMR_3897 | glutamyl-5-phosphate + H+ + NADPH → L-glutamate 5-semialdehyde + NADP+ + Pi | mitochondria | 1.2.1.41 | ALDH18A1 | 10736367, 8761662
HMR_8416 | acetyl-CoA + glutamate → CoA + H+ + N-acetyl-L-glutamate | mitochondria | - | NAGS | -
HMR_3816 | arginine + H2O → ornithine + urea | cytosol | 3.5.3.1 | ARG2 or ARG1 | 12055339, 3583682, 743206, 9144563
HMR_4212 | H+ + ornithine → CO2 + putrescine | cytosol | 4.1.1.17 | ODC1 | 10623504, 15670771, 6853503, 8608396
HMR_4075 | putrescine + S-adenosylmethioninamine → 5-methylthioadenosine + H+ + spermidine | cytosol | 2.5.1.16 | SRM | 2730590, 3109311
HMR_5384 | 5-methylthioadenosine + Pi → adenine + methylthioribose-1p | cytosol | 2.4.2.28 | MTAP | 1903946, 415762, 5378381, 7732755
HMR_4077 | S-adenosylmethioninamine + spermidine → 5-methylthioadenosine + H+ + spermine | cytosol | 2.5.1.16, 2.5.1.22 | SMS or SRM | 2730590, 3109311
HMR_6929 | CoA + H+ + N1-acetylspermine ⇌ acetyl-CoA + spermine | cytosol | 2.3.1.57 | SAT1 or SAT2 | 10978316
HMR_6938 | CoA + H+ + N1-acetylspermidine ⇌ acetyl-CoA + spermidine | cytosol | 2.3.1.57 | SAT1 or SAT2 | 10978316
HMR_6956 | CoA + H+ + N1,N12-diacetylspermine ⇌ acetyl-CoA + N1-acetylspermine | cytosol | - | - | -
HMR_8603 | acetyl-CoA + putrescine → CoA + H+ + N-acetylputrescine | cytosol | 2.3.1.57 | SAT1 or SAT2 | -
HMR_8604 | H2O + N-acetylputrescine + O2 → H+ + H2O2 + N4-acetylaminobutanal + NH3 | cytosol | 1.4.3.4 | AOC1 or MAOB or AOC3 or AOC2 or MAOA | -
HMR_8605 | H2O + N4-acetylaminobutanal + NAD+ → 4-acetamidobutanoate + 2 H+ + NADH | cytosol | 1.2.1.3 | ALDH3A2 or ALDH2 or ALDH1B1 or ALDH9A1 or ALDH7A1 | -
HMR_6958 | H2O + N1-acetylspermine + O2 → acetamidopropanal + H2O2 + spermidine | cytosol | 1.5.3.13, 1.5.3.16 | SMOX or PAOX | 11454677, 9359869
HMR_6941 | H2O + O2 + spermidine → H+ + H2O2 + NH3 + spermidine monoaldehyde 1 | cytosol | 1.4.3.6, 1.4.3.21, 1.4.3.22 | AOC1 or AOC3 or AOC2 | 10047787, 7040832
HMR_6947 | H2O + O2 + spermidine monoaldehyde 1 → H+ + H2O2 + NH3 + spermidine dialdehyde | cytosol | 1.4.3.6, 1.4.3.21, 1.4.3.22 | AOC1 or AOC3 or AOC2 | 7040832, 10047787
HMR_6944 | H2O + O2 + spermidine → H+ + H2O2 + NH3 + spermidine monoaldehyde 2 | cytosol | 1.4.3.6, 1.4.3.21, 1.4.3.22 | AOC1 or AOC3 or AOC2 | 7040832, 10047787
HMR_6950 | H2O + O2 + spermidine monoaldehyde 2 → H+ + H2O2 + NH3 + spermidine dialdehyde | cytosol | 1.4.3.6, 1.4.3.21, 1.4.3.22 | AOC1 or AOC3 or AOC2 | 10047787, 7040832
HMR_6965 | dehydrospermidine + H+ + NADH ⇌ NAD+ + spermidine | cytosol | 2.5.1.46 | DHPS | 9188485
HMR_6931 | H2O + O2 + spermine → H+ + H2O2 + NH3 + spermine monoaldehyde | cytosol | 1.4.3.6, 1.4.3.21, 1.4.3.22 | AOC1 or AOC3 or AOC2 | 7040832, 10047787
HMR_6934 | H2O + O2 + spermine monoaldehyde → H+ + H2O2 + NH3 + spermine dialdehyde | cytosol | 1.4.3.6, 1.4.3.21, 1.4.3.22 | AOC1 or AOC3 or AOC2 | 10047787, 7040832
HMR_8606 | H2O + O2 + putrescine → 4-aminobutanal + H+ + H2O2 + NH3 | cytosol | 1.4.3.22 | AOC1 or AOC2 | -
HMR_8425 | H2O + N-acetylornithine ⇌ acetate + ornithine | cytosol | 3.5.1.14 | ABHD14A-ACY1 or ACY1 | -
HMR_3956 | CO2 + H2O → H+ + HCO3- | mitochondria | 4.2.1.1 | CA5B | -
HMR_4073 | H+ + SAM → CO2 + S-adenosylmethioninamine | cytosol | 4.1.1.50 | AMD1 | 1764068
HMR_4190 | arginine + H+ + NADPH + O2 ⇌ H2O + N-(omega)-hydroxyarginine + NADP+ | cytosol | 1.14.13.39 | NOS2 or NOS1 or NOS3 | 11125020, 7515853
HMR_3993 | 2 N-(omega)-hydroxyarginine + NADPH + 2 O2 → 2 citrulline + H+ + 2 H2O + NADP+ + 2 NO | cytosol | 1.14.13.39 | NOS2 or NOS1 or NOS3 | -
HMR_4191 | arginine + H+ → agmatine + CO2 | mitochondria | 4.1.1.19 | AZIN2 | 10800966, 14738999
HMR_4424 | agmatine + H2O → putrescine + urea | mitochondria | 3.5.3.11 | AGMAT | 11804860, 14648699
HMR_4422: L-Ornithine Carboxy-Lyase (Putrescine-Forming) | H+ + ornithine → CO2 + putrescine | extracellular | 4.1.1.17 | ODC1 | 10623504, 15670771, 6853503, 8608396
HMR_4423 | H2O + O2 + putrescine → 4-aminobutanal + H+ + H2O2 + NH3 | extracellular | 1.4.3.10, 1.4.3.6 | AOC1 or AOC3 or AOC2 | 12072962, 15795708, 17006978, 6403048
HMR_4583 | creatine + H+ + SAH ⇌ guanidinoacetate + SAM | cytosol | 2.1.1.2 | GAMT | 11165387, 12969151, 13192118, 15465786, 8547310
HMR_6932 | H2O + O2 + spermine → H+ + H2O2 + NH3 + spermine monoaldehyde | extracellular | 1.4.3.6, 1.4.3.21, 1.4.3.22 | AOC1 or AOC3 or AOC2 | 7040832, 10047787
HMR_6935 | H2O + O2 + spermine monoaldehyde → H+ + H2O2 + NH3 + spermine dialdehyde | extracellular | 1.4.3.6, 1.4.3.21, 1.4.3.22 | AOC1 or AOC3 or AOC2 | 10047787, 7040832
HMR_6942 | H2O + O2 + spermidine → H+ + H2O2 + NH3 + spermidine monoaldehyde 1 | extracellular | 1.4.3.6, 1.4.3.21, 1.4.3.22 | AOC1 or AOC3 or AOC2 | 10047787, 7040832
HMR_6948 | H2O + O2 + spermidine monoaldehyde 1 → H+ + H2O2 + NH3 + spermidine dialdehyde | extracellular | 1.4.3.6, 1.4.3.21, 1.4.3.22 | AOC1 or AOC3 or AOC2 | 7040832, 10047787
HMR_6945 | H2O + O2 + spermidine → H+ + H2O2 + NH3 + spermidine monoaldehyde 2 | extracellular | 1.4.3.6, 1.4.3.21, 1.4.3.22 | AOC1 or AOC3 or AOC2 | 7040832, 10047787
HMR_6951 | H2O + O2 + spermidine monoaldehyde 2 → H+ + H2O2 + NH3 + spermidine dialdehyde | extracellular | 1.4.3.6, 1.4.3.21, 1.4.3.22 | AOC1 or AOC3 or AOC2 | 10047787, 7040832
HMR_6957 | CoA + H+ + N1,N12-diacetylspermine ⇌ acetyl-CoA + N1-acetylspermine | peroxisome | - | - | -
HMR_6930 | CoA + H+ + N1-acetylspermine ⇌ acetyl-CoA + spermine | peroxisome | 2.3.1.57 | SAT1 or SAT2 | 10978316
HMR_6939 | CoA + H+ + N1-acetylspermidine ⇌ acetyl-CoA + spermidine | peroxisome | 2.3.1.57 | SAT1 or SAT2 | 10978316
HMR_6943 | H2O + O2 + spermidine → H+ + H2O2 + NH3 + spermidine monoaldehyde 1 | peroxisome | 1.4.3.6, 1.4.3.21, 1.4.3.22 | AOC1 or AOC3 or AOC2 | 10047787, 7040832
HMR_6949 | H2O + O2 + spermidine monoaldehyde 1 → H+ + H2O2 + NH3 + spermidine dialdehyde | peroxisome | 1.4.3.6, 1.4.3.21, 1.4.3.22 | AOC1 or AOC3 or AOC2 | 7040832, 10047787
HMR_6946 | H2O + O2 + spermidine → H+ + H2O2 + NH3 + spermidine monoaldehyde 2 | peroxisome | 1.4.3.6, 1.4.3.21, 1.4.3.22 | AOC1 or AOC3 or AOC2 | 7040832, 10047787
HMR_6952 | H2O + O2 + spermidine monoaldehyde 2 → H+ + H2O2 + NH3 + spermidine dialdehyde | peroxisome | 1.4.3.6, 1.4.3.21, 1.4.3.22 | AOC1 or AOC3 or AOC2 | 10047787, 7040832
HMR_6933 | H2O + O2 + spermine → H+ + H2O2 + NH3 + spermine monoaldehyde | peroxisome | 1.4.3.6, 1.4.3.21, 1.4.3.22 | AOC1 or AOC3 or AOC2 | 7040832, 10047787
HMR_6936 | H2O + O2 + spermine monoaldehyde → H+ + H2O2 + NH3 + spermine dialdehyde | peroxisome | 1.4.3.6, 1.4.3.21, 1.4.3.22 | AOC1 or AOC3 or AOC2 | 10047787, 7040832
HMR_6959 | H2O + N1-acetylspermine + O2 → acetamidopropanal + H2O2 + spermidine | peroxisome | 1.5.3.13, 1.5.3.16 | SMOX or PAOX | 11454677, 9359869
HMR_6963 | H2O + N1,N12-diacetylspermine + O2 → acetamidopropanal + H2O2 + N1-acetylspermidine | cytosol | 1.5.3.13, 1.5.3.16 | SMOX or PAOX | 11454677, 9359869
HMR_6961 | H2O + N1-acetylspermidine + O2 → acetamidopropanal + H2O2 + putrescine | cytosol | 1.5.3.13, 1.5.3.16 | SMOX or PAOX | 11454677, 9359869
HMR_6964 | H2O + N1,N12-diacetylspermine + O2 → acetamidopropanal + H2O2 + N1-acetylspermidine | peroxisome | 1.5.3.13, 1.5.3.16 | SMOX or PAOX | 11454677, 9359869
HMR_6966 | 1,3-diaminopropane + 1-pyrroline ⇌ dehydrospermidine | cytosol | 2.5.1.46 | DHPS | 9188485
HMR_8426 | arginine + H2O → ornithine + urea | mitochondria | 3.5.3.1 | ARG2 or ARG1 | -
HMR_8427 | ADP + creatine-phosphate + H+ ⇌ ATP + creatine | mitochondria | 2.7.3.2 | CKM or CKMT2 or CKB or CKMT1A or CKMT1B | -
HMR_8432 | FAD + sarcosine + THF → 5,10-methylene-THF + FADH2 + glycine | mitochondria | 1.5.8.3 | SARDH | -
r0145: L-Arginine, NADPH:Oxygen Oxidoreductase (Nitric-Oxide-Forming) | arginine + 2 NADPH + 2 O2 → citrulline + 2 H2O + 2 NADP+ + NO | cytosol | 1.14.13.39 | NOS2 or NOS1 or NOS3 | 11125020, 7515853
HMR_3819 | 1-pyrroline-5-carboxylate + H+ + H2O ⇌ L-glutamate 5-semialdehyde | cytosol | 1.5.1.12 | ALDH4A1 | -
HMR_3833 | 1-pyrroline-5-carboxylate + 2 H+ + NADPH → NADP+ + proline | cytosol | 1.5.1.2 | PYCR3 or PYCR2 or PYCR1 or LEFTY1 | 12514185, 2722838, 3768405, 6250440
HMR_4776 | AKG + O2 + proline → CO2 + succinate + trans-4-hydroxy-L-proline | cytosol | 1.14.11.2 | P4HA2 or P4HA1 or P4HA3 | -
HMR_4778 | NAD+ + trans-4-hydroxy-L-proline → 2 H+ + L-1-pyrroline-3-hydroxy-5-carboxylate + NADH | cytosol | 1.5.1.2 | PYCR3 or PYCR2 or PYCR1 or LEFTY1 | 12514185, 3768405, 6250440, 675382
HMR_4780 | NADP+ + trans-4-hydroxy-L-proline → 2 H+ + L-1-pyrroline-3-hydroxy-5-carboxylate + NADPH | cytosol | 1.5.1.2 | PYCR3 or PYCR2 or PYCR1 or LEFTY1 | 12514185, 3768405, 6250440, 675382
HMR_8610 | FAD + proline → 1-pyrroline-5-carboxylate + FADH2 + H+ | cytosol | 1.5.99.8 | PRODH2 | -
HMR_3835 | 1-pyrroline-5-carboxylate + 2 H+ + NADH → NAD+ + proline | cytosol | 1.5.1.2 | PYCR3 or PYCR2 or PYCR1 or LEFTY1 | 12376638, 12514185, 16730026, 3768405, 6250440, 9003320
HMR_3837 | 1-pyrroline-5-carboxylate + 2 H+ + NADH → NAD+ + proline | mitochondria | 1.5.1.2 | PYCR3 or PYCR2 or PYCR1 or LEFTY1 | -
HMR_3838 | 1-pyrroline-5-carboxylate + H+ + ubiquinol ⇌ proline + ubiquinone | mitochondria | 1.5.99.8 | PRODH or PRODH2 | 18506409
HMR_4777: L-Proline, 2-Oxoglutarate:Oxygen Oxidoreductase (4-Hydroxylating) | AKG + O2 + proline → CO2 + succinate + trans-4-hydroxy-L-proline | mitochondria | 1.14.11.2 | P4HA2 or P4HA1 or P4HA3 | -
HMR_4779 | NAD+ + trans-4-hydroxy-L-proline → 2 H+ + L-1-pyrroline-3-hydroxy-5-carboxylate + NADH | mitochondria | 1.5.1.2 | PYCR3 or PYCR2 or PYCR1 or LEFTY1 | 12514185, 3768405, 6250440, 675382
HMR_4784 | 2 H2O + L-1-pyrroline-3-hydroxy-5-carboxylate + NAD+ → H+ + L-erythro-4-hydroxyglutamate + NADH | mitochondria | 1.5.1.12 | ALDH4A1 | 1286669, 15535970, 2211729
HMR_4786 | AKG + L-erythro-4-hydroxyglutamate → 4-hydroxy-2-oxoglutarate + glutamate | mitochondria | 2.6.1.1, 2.6.1.23 | GOT1 or GOT2 | -
HMR_4787 | 4-hydroxy-2-oxoglutarate → glyoxalate + pyruvate | mitochondria | 4.1.3.16 | HOGA1 | -
HMR_8097 | 2 H+ + L-erythro-4-hydroxyglutamate + NADH ⇌ H2O + L-4-hydroxyglutamate semialdehyde + NAD+ | mitochondria | 1.5.1.12 | ALDH4A1 | -
HMR_8096 | H+ + H2O + L-1-pyrroline-3-hydroxy-5-carboxylate ⇌ L-4-hydroxyglutamate semialdehyde | mitochondria | 1.5.1.12 | ALDH4A1 | -
HMR_8098 | L-erythro-4-hydroxyglutamate + OAA → 4-hydroxy-2-oxoglutarate + aspartate | mitochondria | 2.6.1.21 | GOT2 | -
HMR_4785 | 2 H2O + L-1-pyrroline-3-hydroxy-5-carboxylate + NADP+ → H+ + L-erythro-4-hydroxyglutamate + NADPH | mitochondria | 1.5.1.12 | ALDH4A1 | 1286669, 2211729
HMR_4781 | NADP+ + trans-4-hydroxy-L-proline → 2 H+ + L-1-pyrroline-3-hydroxy-5-carboxylate + NADPH | mitochondria | 1.5.1.2 | PYCR3 or PYCR2 or PYCR1 or LEFTY1 | 12514185, 3768405, 6250440, 675382
HMR_8611 | FAD + proline → 1-pyrroline-5-carboxylate + FADH2 + H+ | mitochondria | 1.5.99.8 | PRODH or PRODH2 | -
HMR_8609 | 1-pyrroline-5-carboxylate + 2 H+ + NADPH → NADP+ + proline | mitochondria | 1.5.1.2 | PYCR3 or PYCR2 or PYCR1 or LEFTY1 | -
HMR_4606 | 4-aminobutyrate + ATP + histidine → AMP + 2 H+ + homocarnosine + PPi | cytosol | 6.3.2.11 | CARNS1 | 448355, 487087
HMR_4607 | H+ + H2O + homocarnosine → 4-aminobutyrate + histidine | cytosol | 3.4.13.18, 3.4.13.20 | CNDP2 or CNDP1 | 2334521, 4026801